# Cardiolipin Biosynthesis CL(i-15:0/16:0/18:0/a-21:0) (SMP0315883, PW321548)

Organism: Mus musculus
Category: Metabolite Pathway / Metabolic
Propagated by homology from PW237686

## Description
Cardiolipin (CL) is an important component of the inner mitochondrial membrane where it constitutes about 20% of the total lipid composition. It is essential for the optimal function of numerous enzymes that are involved in mitochondrial energy metabolism (Wikipedia). Cardiolipin biosynthesis occurs mainly in the mitochondria, but there also exists an alternative synthesis route for CDP-diacylglycerol that takes place in the endoplasmic reticulum. This second route may supplement this pathway. All membrane-localized enzymes are coloured dark green in the image. First, dihydroxyacetone phosphate (or glycerone phosphate) from glycolysis is used by the cytosolic enzyme glycerol-3-phosphate dehydrogenase [NAD(+)] to synthesize sn-glycerol 3-phosphate. Second, the mitochondrial outer membrane enzyme glycerol-3-phosphate acyltransferase esterifies an acyl-group to the sn-1 position of sn-glycerol 3-phosphate to form 1-acyl-sn-glycerol 3-phosphate (lysophosphatidic acid or LPA). Third, the enzyme 1-acyl-sn-glycerol-3-phosphate acyltransferase converts LPA into phosphatidic acid (PA or 1,2-diacyl-sn-glycerol 3-phosphate) by esterifying an acyl-group to the sn-2 position of the glycerol backbone. PA is then transferred to the inner mitochondrial membrane to continue cardiolipin synthesis. Fourth, magnesium-dependent phosphatidate cytidylyltransferase catalyzes the conversion of PA into CDP-diacylglycerol. Fifth, CDP-diacylglycerol--glycerol-3-phosphate 3-phosphatidyltransferase synthesizes phosphatidylglycerophosphate (PGP). Sixth, phosphatidylglycerophosphatase and protein-tyrosine phosphatase dephosphorylates PGP to form phosphatidylglycerol (PG). Last, cardiolipin synthase catalyzes the synthesis of cardiolipin by transferring a phosphatidyl group from a second CDP-diacylglycerol to PG. It requires a divalent metal cation cofactor.

## Proteins
Glycerol-3-phosphate dehydrogenase [NAD(+)], cytoplasmic (Gpd1, P13707); Glycerol-3-phosphate dehydrogenase [NAD(+)], cytoplasmic (Gpd1, Q5DTS5); 1-Acyl-sn-glycerol-3-phosphate acyltransferase epsilon (Agpat5, Q9D1E8); 1-acyl-sn-glycerol-3-phosphate acyltransferase epsilon (Agpat5, Q8CGN6); Phosphatidate cytidylyltransferase 2 (Cds2, Q99L43); Phosphatidate cytidylyltransferase 2 (Cds2, Q6NSU1); CDP-diacylglycerol--glycerol-3-phosphate 3-phosphatidyltransferase, mitochondrial (Pgs1, Q8BHF7); CDP-diacylglycerol--glycerol-3-phosphate 3-phosphatidyltransferase, mitochondrial (Pgs1, Q8R4R7); Phosphatidylglycerophosphatase and protein-tyrosine phosphatase 1 (Ptpmt1, Q66GT5); Phosphatidylglycerophosphatase and protein-tyrosine phosphatase 1 (Ptpmt1, Q9D622); Glycerol-3-phosphate acyltransferase; Cardiolipin synthase

## Genes in the diagram
Gpam, Crls1

## Metabolites
Coenzyme A; Cytidine monophosphate; Cytidine triphosphate; Dihydroxyacetone phosphate; Glycerol 3-phosphate; Hydrogen Ion; Isopentadecanoyl-CoA; LysoPA(i-15:0/0:0); NAD; NADH; PA(i-15:0/16:0); PG(16:0/16:0); Phosphate; Pyrophosphate; Water

## Reactions among these elements
1. Dihydroxyacetone phosphate + NADH => Glycerol 3-phosphate + NAD; catalysed by Glycerol-3-phosphate dehydrogenase [NAD(+)], cytoplasmic (Gpd1)
2. Isopentadecanoyl-CoA + Glycerol 3-phosphate => Coenzyme A + LysoPA(i-15:0/0:0); catalysed by Glycerol-3-phosphate acyltransferase

## References
PMID 3027100, PMID 3755721, PMID 3015943, PMID 1721057, PMID 16682971, PMID 16141072